Sulfur metabolism in an organism or community that the file does not name
Subsystem of SRR9205555.asm1 (Gibbons-Lab/2021_microbiome_course_data), a genome-scale metabolic model of an organism or community that the file does not name. It holds 5 reactions and 3 genes.
The model file names no subsystems; reactions are grouped by the subsystem or pathway that their identifiers have in BiGG, VMH, KEGG or MetaCyc, so a group may be only a fragment of its pathway.

- Adenosine 5'-phosphosulfate + Reduced thioredoxin → AMP + 2 H+ + Sulfite + Oxidized thioredoxin in the cytosol. Adenosine 5'-phosphosulfate reductase; (EC 1.8.4.10), encoded by k141_136_47 or k141_317_120.
- Reduced FMN + O2 + Taurine → Aminoacetaldehyde + FMN C17H19N4O9P + H2O + H+ + Sulfite in the cytosol. FMNH2 dependent monooxygenase, no gene assigned.
- Aminoacetaldehyde + H2O + Nicotinamide adenine dinucleotide ⇌ Glycine + 2 H+ + Nicotinamide adenine dinucleotide - reduced in the cytosol. Aminoacetaldehyde oxidation, no gene assigned.
- Methanethiol + 3 H2O + 3 Nicotinamide adenine dinucleotide phosphate ⇌ 4 H+ + Methanesulfonate + 3 Nicotinamide adenine dinucleotide phosphate - reduced in the cytosol. Metanesulfonate reductase  NADPH2 (EC 1.8.2.2), no gene assigned.
- 2 H+ [periplasm] + 3 Menaquinol 8 [cytosol] + Sulfite [periplasm] → 3 H2O [periplasm] + Hydrogen sulfide [periplasm] + 3 Menaquinone 8 [cytosol]. Sulfite reductase (menaquinol) periplasmic, encoded by k141_288_65.